Parageobacillus_toebii_MAG_03_testmultiplegenomes (TheMEMOLab/SalmonMicrobialGenomeAtlas_SMGA): Valine, leucine and isoleucine biosynthesis
Organism: Parageobacillus toebii
11 reactions and 10 genes.
The model file names no subsystems; reactions are grouped by the subsystem or pathway that their identifiers have in BiGG, VMH, KEGG or MetaCyc, so a group may be only a fragment of its pathway.

1. 2R 3S 3 methylmalate NAD plus oxidoreductase, EC 1.1.1.85
   CO2 + NADH + 2-Oxobutanoate <=> NAD+ + D-erythro-3-Methylmalate  (cytosol)
   Genes: Parageobacillus_toebii_MAG_03__testmultiplegenomes.RAST.CDS.2803

2. acetyl CoA 3 methyl 2 oxobutanoate C acetyltransferase thioester hydrolysing carboxymethyl forming, EC 2.3.3.13, 4.1.3.12
   H2O + Acetyl-CoA + 3-Methyl-2-oxobutanoate => H+ + CoA + 3-Carboxy-3-hydroxy-4-methylpentanoate  (cytosol)
   Genes: Parageobacillus_toebii_MAG_03__testmultiplegenomes.RAST.CDS.2804

3. 2 Isopropylmalate hydro lyase, EC 4.2.1.33
   3-Carboxy-3-hydroxy-4-methylpentanoate <=> H2O + 2-Isopropylmaleate  (cytosol)
   Genes: Parageobacillus_toebii_MAG_03__testmultiplegenomes.RAST.CDS.2801 or (Parageobacillus_toebii_MAG_03__testmultiplegenomes.RAST.CDS.2801 and Parageobacillus_toebii_MAG_03__testmultiplegenomes.RAST.CDS.2802) or Parageobacillus_toebii_MAG_03__testmultiplegenomes.RAST.CDS.2802

4. 3 Isopropylmalate hydro lyase, EC 4.2.1.33
   3-Carboxy-2-hydroxy-4-methylpentanoate <=> H2O + 2-Isopropylmaleate  (cytosol)
   Genes: Parageobacillus_toebii_MAG_03__testmultiplegenomes.RAST.CDS.2801 or (Parageobacillus_toebii_MAG_03__testmultiplegenomes.RAST.CDS.2802 and Parageobacillus_toebii_MAG_03__testmultiplegenomes.RAST.CDS.2801) or Parageobacillus_toebii_MAG_03__testmultiplegenomes.RAST.CDS.2802

5. L Isoleucine NAD plus oxidoreductasedeaminating, EC 1.4.1.9
   H2O + NAD+ + L-Isoleucine <=> H+ + Ammonium + NADH + (S)-3-Methyl-2-oxopentanoate  (cytosol)
   Genes: Parageobacillus_toebii_MAG_03__testmultiplegenomes.RAST.CDS.228 or Parageobacillus_toebii_MAG_03__testmultiplegenomes.RAST.CDS.419

6. 3 Isopropylmalate NAD plus oxidoreductase, EC 1.1.1.85
   NAD+ + 3-Carboxy-2-hydroxy-4-methylpentanoate <=> H+ + NADH + 3-Carboxy-4-methyl-2-oxopentanoate  (cytosol)
   Genes: Parageobacillus_toebii_MAG_03__testmultiplegenomes.RAST.CDS.2803

7. R01652
   H+ + 3-Carboxy-4-methyl-2-oxopentanoate => CO2 + 4-Methyl-2-oxopentanoate  (cytosol)
   Genes: unknown gene

8. 2 3 Dihydroxy 3 methylbutanoate NADP plus oxidoreductase isomerizing, EC 1.1.1.86
   NADP+ + (R)-2,3-Dihydroxy-3-methylbutanoate <=> H+ + NADPH + 2-Oxo-3-hydroxyisovalerate  (cytosol)
   Genes: Parageobacillus_toebii_MAG_03__testmultiplegenomes.RAST.CDS.2805

9. 2 3 Dihydroxy 3 methylpentanoate NADP plus oxidoreductase isomerizing, EC 1.1.1.86
   NADP+ + (R)-2,3-Dihydroxy-3-methylpentanoate <=> H+ + NADPH + (R)-3-Hydroxy-3-methyl-2-oxopentanoate  (cytosol)
   Genes: Parageobacillus_toebii_MAG_03__testmultiplegenomes.RAST.CDS.2805

10. 2 3 Dihydroxy 3 methylpentanoate hydro lyase, EC 4.2.1.9
   (R)-2,3-Dihydroxy-3-methylpentanoate => H2O + (S)-3-Methyl-2-oxopentanoate  (cytosol)
   Genes: Parageobacillus_toebii_MAG_03__testmultiplegenomes.RAST.CDS.2868

11. pyruvate 2 oxobutanoate acetaldehydetransferase decarboxylating, EC 2.2.1.6
   H+ + Pyruvate + 2-Oxobutanoate => CO2 + (S)-2-Aceto-2-hydroxybutanoate  (cytosol)
   Genes: Parageobacillus_toebii_MAG_03__testmultiplegenomes.RAST.CDS.2807 or Parageobacillus_toebii_MAG_03__testmultiplegenomes.RAST.CDS.2806

Genes: Parageobacillus_toebii_MAG_03__testmultiplegenomes.RAST.CDS.2803, Parageobacillus_toebii_MAG_03__testmultiplegenomes.RAST.CDS.2804, Parageobacillus_toebii_MAG_03__testmultiplegenomes.RAST.CDS.228, Parageobacillus_toebii_MAG_03__testmultiplegenomes.RAST.CDS.419, Parageobacillus_toebii_MAG_03__testmultiplegenomes.RAST.CDS.2801, Parageobacillus_toebii_MAG_03__testmultiplegenomes.RAST.CDS.2802, Parageobacillus_toebii_MAG_03__testmultiplegenomes.RAST.CDS.2805, Parageobacillus_toebii_MAG_03__testmultiplegenomes.RAST.CDS.2868, Parageobacillus_toebii_MAG_03__testmultiplegenomes.RAST.CDS.2807, Parageobacillus_toebii_MAG_03__testmultiplegenomes.RAST.CDS.2806